MGYG000315127.gff (ParkinsonLab/ChickenGIT_modeling): (-)-dehydrodiconiferyl alcohol degradation
Organism: an organism or community that the file does not name
5 reactions and 1 gene.

reaction | equation | compartment | EC | gene rule | PMID
Benzaldehyde:NAD+ oxidoreductase | H2O + NAD + Benzaldehyde ⇌ 2 H+ + NADH + Benzoate | cytosol | 1.2.1.28 | MGYG000315127_13_36940_38364 | -
Gentisate aldehyde:NAD+ oxidoreductase | H2O + NAD + Gentisate aldehyde ⇌ 2 H+ + NADH + Gentisate | cytosol | 1.2.1.29 | MGYG000315127_13_36940_38364 | -
4-Hydroxyphenylacetaldehyde:NAD+ oxidoreductase | H2O + NAD + 4-Hydroxyphenylacetaldehyde ⇌ 2 H+ + NADH + 4-Hydroxyphenylacetate | cytosol | 1.2.1.29 | MGYG000315127_13_36940_38364 | -
3,4-Dihydroxyphenylacetaldehyde:NAD+ oxidoreductase | H2O + NAD + Protocatechuatealdehyde ⇌ 2 H+ + NADH + Homoprotocatechuate | cytosol | 1.2.1.3, 1.1.1.70 | MGYG000315127_13_36940_38364 | -
p-cumic aldehyde:NAD+ oxidoreductase | H2O + NAD + Cuminaldehyde ⇌ 2 H+ + NADH + p-Cumate | cytosol | 1.2.1.29 | MGYG000315127_13_36940_38364 | -